Fatty acid synthesis in an organism or community that the file does not name
Subsystem of SRR9220114.asm1 (Gibbons-Lab/2021_microbiome_course_data), a genome-scale metabolic model of an organism or community that the file does not name. It holds 4 reactions and 7 genes.
The model file names no subsystems; reactions are grouped by the subsystem or pathway that their identifiers have in BiGG, VMH, KEGG or MetaCyc, so a group may be only a fragment of its pathway.

reaction | equation | compartment | EC | gene rule | PMID
FASC141ACP: Fatty acid biosynthesis (n-C14:1) | Dodecanoyl-ACP (n-C12:0ACP) + 2 H+ + Malonyl-[acyl-carrier protein] + Nicotinamide adenine dinucleotide phosphate - reduced => Acyl carrier protein + CO2 + H2O + Nicotinamide adenine dinucleotide phosphate + Cis-tetradec-7-enoyl-[acyl-carrier protein] (n-C14:1) | cytosol | - | (k141_284_49 and k141_284_52 and k141_37_46) or (k141_284_49 and k141_284_51 and k141_284_52 and k141_37_46) | -
KAS13: B-ketoacyl synthetase (octadecanoate) | Acetyl-CoA + 23 H+ + 8 Malonyl CoA + 16 Nicotinamide adenine dinucleotide phosphate - reduced => 8 CO2 + 9 Coenzyme A + 7 H2O + 16 Nicotinamide adenine dinucleotide phosphate + Octadecanoate (n-C18:0) | cytosol | 2.3.1.41 | (k141_284_49 and k141_284_51 and k141_284_52 and k141_284_53 and k141_314_35) or (k141_284_49 and k141_284_51 and k141_284_52 and k141_284_53 and k141_293_78 and k141_37_46) | -
KAS17: B-ketoacyl synthetase (n-C18:1) | Acetyl-CoA + 22 H+ + 8 Malonyl CoA + 15 Nicotinamide adenine dinucleotide phosphate - reduced => 8 CO2 + 9 Coenzyme A + 7 H2O + 15 Nicotinamide adenine dinucleotide phosphate + Octadecenoate (n-C18:1) | cytosol | - | (k141_284_49 and k141_284_51 and k141_284_52 and k141_284_53 and k141_314_35) or (k141_284_49 and k141_284_51 and k141_284_52 and k141_284_53 and k141_293_78 and k141_37_46) | -
KAS7: B-ketoacyl synthetase (n-C16:1) | Acetyl-CoA + 19 H+ + 7 Malonyl CoA + 13 Nicotinamide adenine dinucleotide phosphate - reduced => 7 CO2 + 8 Coenzyme A + 6 H2O + Hexadecenoate (n-C16:1) + 13 Nicotinamide adenine dinucleotide phosphate | cytosol | - | (k141_284_49 and k141_284_51 and k141_284_52 and k141_284_53 and k141_314_35) or (k141_284_49 and k141_284_51 and k141_284_52 and k141_284_53 and k141_293_78 and k141_37_46) | -